Path2Models BMID000000140291: Ubiquinone and other terpenoid-quinone biosynthesis
Organism: Bacillus cereus (strain ATCC 14579 / DSM 31)
19 reactions and 22 genes.
The model assigns no subsystems; reactions are grouped by the KEGG pathway of their KEGG reaction, so a group may be only a fragment of its pathway. Arrows are two-way because the pipeline did not curate directions.

reaction | equation | compartment | EC | gene rule | PMID
4-(2-carboxyphenyl)-4-oxobutanoyl-CoA dehydratase (cyclizing) | H2O + 1,4-dihydroxy-2-naphthoyl-CoA(4-) <-> H(+) + 4-(2'-carboxyphenyl)-4-oxobutyryl-CoA | intracellular | 4.1.3.36 | BC4853 or MetaCyc_GJEU_4846_MONOMER | -
O-Succinylbenzoate:CoA ligase (AMP-forming) | diphosphate(3-) + AMP + 4-(2'-carboxyphenyl)-4-oxobutyryl-CoA <-> CoA + 2-succinatobenzoate + ATP | intracellular | 6.2.1.26 | BC4851 or MetaCyc_GJEU_4844_MONOMER | -
(1R,6R)-6-hydroxy-2-succinylcyclohexa-2,4-diene-1-carboxylate hydrolyase (2-succinylbenzoate-forming) | 2-succinatobenzoate + H2O <-> (1R,6R)-2-(3-carboxylatopropanoyl)-6-hydroxycyclohexa-2,4-diene-1-carboxylate | intracellular | 4.2.1.113 | MetaCyc_GJEU_4848_MONOMER | -
2-succinyl-6-hydroxy-2,4-cyclohexadiene-1-carboxylate synthase | (1R,6R)-2-(3-carboxylatopropanoyl)-6-hydroxycyclohexa-2,4-diene-1-carboxylate + pyruvate <-> 2-succinyl-5-enolpyruvyl-6-hydroxy-3-cyclohexene-1-carboxylate | intracellular | 4.2.99.20 | BC4854 or MetaCyc_GJEU_4847_MONOMER | -
2-succinyl-5-enolpyruvyl-6-hydroxy-3-cyclohexene-1-carboxylate synthase | H(+) + 2-oxoglutarate + isochorismate(2-) <-> CO(2) + 2-succinyl-5-enolpyruvyl-6-hydroxy-3-cyclohexene-1-carboxylate | intracellular | 2.2.1.9 | BC4855 or MetaCyc_GJEU_4848_MONOMER | -
4-Hydroxyphenylpyruvate:oxygen oxidoreductase (hydroxylating,decarboxylating) | CO(2) + homogentisate <-> 3-(4-hydroxyphenyl)pyruvate + dioxygen | intracellular | 1.13.11.27 | BC0252 or MetaCyc_GJEU_254_MONOMER | -
L-tyrosine:2-oxoglutarate aminotransferase | 2-oxoglutarate + L-tyrosine zwitterion <-> 3-(4-hydroxyphenyl)pyruvate + L-glutamate | intracellular | 2.6.1.1, 2.6.1.5, 2.6.1.57, 2.6.1.9 | BC1546 or BC1518 or BC2940 | -
2-polyprenylphenol,NADPH:oxygen oxidoreductase (6-hydroxylating) | H2O + NADP(+) + 2-Polyprenyl-6-hydroxyphenol <-> H(+) + dioxygen + 2-Polyprenylphenol + NADPH | intracellular | - | BC2110 | -
R04987 | 3-(all-trans-octaprenyl)benzene-1,2-diol + H2O + NADP(+) <-> H(+) + 2-octaprenylphenol + dioxygen + NADPH | intracellular | 1.14.13.- | BC2110 | -
all-trans-polyprenyl diphosphate:1,4-dihydroxy-2-naphthoate polyprenyltransferase | 1,4-dihydroxy-2-naphthoate + all-trans-Octaprenyl diphosphate <-> diphosphate(3-) + CO(2) + 2-Demethylmenaquinone | intracellular | 2.5.1.74 | BC3149 or BC4857 | -
S-adenosyl-L-methione:demethylmenaquinone methyltransferase | H(+) + S-adenosyl-L-homocysteine + Menaquinone <-> S-adenosyl-L-methionine + 2-Demethylmenaquinone | intracellular | 2.1.1.163 | BC1513 | -
R06859 | H(+) + Phylloquinone + S-adenosyl-L-homocysteine <-> S-adenosyl-L-methionine + demethylphylloquinone | intracellular | 2.1.1.163 | BC1513 | -
R06858 | 1,4-dihydroxy-2-naphthoate + Phytyl diphosphate <-> diphosphate(3-) + CO(2) + demethylphylloquinone | intracellular | 2.5.1.- | BC3149 or BC4857 | -
R08774 | S-adenosyl-L-homocysteine + 2-Polyprenyl-3-methyl-6-methoxy-1,4-benzoquinone <-> S-adenosyl-L-methionine + 2-Polyprenyl-6-methoxy-1,4-benzoquinone | intracellular | 2.1.1.201 | BC1513 | -
methyltransferase | H(+) + S-adenosyl-L-homocysteine + 2-Octaprenyl-3-methyl-6-methoxy-1,4-benzoquinone <-> S-adenosyl-L-methionine + 6-methoxy-2-octaprenyl-1,4-benzoquinone | intracellular | 2.1.1.163, 2.1.1.201 | BC1513 | -
chorismate hydroxymutase | chorismate(2-) <-> isochorismate(2-) | intracellular | 5.4.4.2, 5.4.99.6 | BC2303 or BC4856 or MetaCyc_GJEU_2303_MONOMER or MetaCyc_GJEU_4849_MONOMER | -
NADH:menaquinone oxidoreductase | H(+) + NADH(2-) + Menaquinone <-> NAD(+) + Menaquinol | intracellular | 1.6.5.2 | BC4958 | -
NADH:phylloquinone oxidoreductase | H(+) + NADH(2-) + Phylloquinone <-> phyllohydroquinone + NAD(+) | intracellular | 1.6.5.2 | BC4958 | -
1,4-dihydroxy-2-naphthoyl-CoA hydrolase | H2O + 1,4-dihydroxy-2-naphthoyl-CoA(4-) <-> H(+) + CoA + 1,4-dihydroxy-2-naphthoate | intracellular | 3.1.2.28 | - | -

Genes: BC4854, MetaCyc_GJEU_4847_MONOMER, BC4853, MetaCyc_GJEU_4846_MONOMER, BC4851, MetaCyc_GJEU_4844_MONOMER, BC4855, MetaCyc_GJEU_4848_MONOMER, BC2110, BC2303, BC4856, MetaCyc_GJEU_2303_MONOMER, MetaCyc_GJEU_4849_MONOMER, BC0252, MetaCyc_GJEU_254_MONOMER, BC1513, BC3149, BC4857, BC4958, BC1546, BC1518, BC2940